P1_F2 (Mvgnu/glyclact): Phosphonate and phosphate metabolism
Organism: an organism or community that the file does not name
3 reactions and 1 gene.
The model file names no subsystems; reactions are grouped by the subsystem or pathway that their identifiers have in BiGG, VMH, KEGG or MetaCyc, so a group may be only a fragment of its pathway.

1. PHHL2
   Phosphonoacetaldehyde + H2O + H+ + NAD+ => NADH + Phosphonoacetate  (cytosol)

2. PHHL
   H2O + Phosphonoacetate <=> Acetate + 3 H+ + Phosphate  (cytosol)
   Genes: HKFHAEKI_04079

3. PHNO
   H2O + NAD+ + Phosphonate <=> 3 H+ + NADH + Phosphate  (cytosol)